AGORA2 Escherichia coli DEC9B: genome-scale metabolic model of Escherichia coli DEC9B (version 2.01)
AGORA2 reconstructs the metabolism of human-associated microbes: drafts from KBase/ModelSEED refined with the DEMETER pipeline (Heinken et al. 2023, PMID 36658342).

The model has 3506 reactions, 3064 metabolites and 1291 genes. Metabolites by compartment: cytosol 1970, extracellular space 547, periplasm 547.

Subsystems (reactions, genes):
- Transport, periplasmatic: 1122, 0
- Exchange/demand reaction: 562, 111
- Glycerophospholipid metabolism: 204, 76
- Drug metabolism: 180, 3
- Fatty acid synthesis: 132, 11
- Nucleotide interconversion: 77, 75
- Arginine and proline metabolism: 43, 64
- Glycolysis/gluconeogenesis: 40, 75
- Cell wall biosynthesis: 38, 39
- Pyruvate metabolism: 36, 72
- Xenobiotics metabolism: 35, 38
- Reactions with no subsystem: 34, 20
- Phenylalanine metabolism: 33, 39
- Pentose and glucuronate interconversions: 32, 51
- Valine, leucine, and isoleucine metabolism: 31, 37
- Pentose phosphate pathway: 30, 52
- Fructose and mannose metabolism: 30, 51
- Lipopolysaccharide biosynthesis: 30, 30
- Ubiquinone and other terpenoid-quinone biosynthesis: 28, 22
- Methionine and cysteine metabolism: 28, 39
- Folate metabolism: 27, 33
- Starch and sucrose metabolism: 27, 34
- Citric acid cycle: 25, 35
- Flavonoid, isoflavonoid, and polyphenol metabolism: 24, 22
- Glycine, serine, alanine, and threonine metabolism: 23, 50
- Pyrimidine synthesis: 23, 29
- Fatty acid oxidation: 21, 20
- Vitamin B12 metabolism: 21, 11
- Lysine metabolism: 21, 20
- Glyoxylate and dicarboxylate metabolism: 20, 45
- Terpenoid backbone biosynthesis: 20, 17
- NAD metabolism: 19, 25
- Tryptophan metabolism: 18, 22
- Peptide metabolism: 18, 10
- Purine catabolism: 17, 25
- Galactose metabolism: 17, 21
- Pyrimidine catabolism: 16, 16
- Propanoate metabolism: 16, 29
- Tyrosine metabolism: 16, 27
- Miscellaneous: 16, 29
- Aminosugar metabolism: 16, 34
- Histidine metabolism: 16, 20
- Vitamin B2 metabolism: 15, 20
- Vitamin B6 metabolism: 14, 19
- CoA synthesis: 13, 18
- Purine synthesis: 13, 19
- Alanine and aspartate metabolism: 12, 19
- Glutathione metabolism: 11, 24
- Glutamate metabolism: 11, 22
- Sulfur metabolism: 11, 19
- Thiamine metabolism: 11, 16
- Sphingolipid metabolism: 10, 6
- Urea cycle: 9, 23
- Biotin metabolism: 9, 14
- Heme synthesis: 9, 10
- Inositol phosphate metabolism: 9, 9
- Ascorbate and aldarate metabolism: 8, 12
- Beta-alanine metabolism: 8, 22
- Nitrogen metabolism: 8, 7
- Butanoate metabolism: 7, 7
- Nucleotide sugar metabolism: 7, 18
- Aminobenzoate degradation: 6, 8
- Bile acid metabolism: 6, 2
- N-glycan degradation: 6, 6
- Others: 6, 8
- Vitamin A metabolism: 6, 11
- Methane metabolism: 5, 6
- Cholesterol metabolism: 5, 5
- O-glycan degradation: 5, 3
- Unassigned: 5, 8
- Nucleotide salvage pathway: 4, 6
- Phenylpropanoid biosynthesis: 4, 2
- Squalene and cholesterol synthesis: 4, 7
- Geraniol degradation: 4, 9
- Zeatin biosynthesis: 3, 3
- Fluorobenzoate degradation: 3, 1
- Benzoate degradation: 3, 2
- Plant polysaccharide degradation: 3, 5
- Tetrahydrobiopterin metabolism: 3, 4
- Fatty acid biosynthesis: 3, 2
- ROS detoxification: 3, 10
- Toluene degradation: 2, 3
- Atrazine degradation: 2, 2
- Oxidative phosphorylation: 2, 3
- Biosynthesis of siderophore group nonribosomal peptides: 2, 2
- Polyketide sugar unit biosynthesis: 2, 1
- Primary amine metabolism: 2, 2
- Diterpenoid biosynthesis: 2, 1
- tRNA Charging: 2, 3
- Selenoamino acid metabolism: 2, 4
- Taurine and hypotaurine metabolism: 2, 4
- Histone phosphorylation: 2, 5
- Limonene and pinene degradation: 2, 3
- CoA catabolism: 2, 3
- Carbon fixation pathways in prokaryotes: 1, 4
- Glycine, serine and threonine metabolism: 1, 1
- Transport, extracellular: 1, 0
- C5-branched dibasic acid metabolism: 1, 2
- Steroid metabolism: 1, 2
- Nicotine degradation: 1, 1
- Heparan sulfate degradation: 1, 1
- Glycosphingolipid metabolism: 1, 1
- Arachidonic acid metabolism: 1, 2
- Naphthalene degradation: 1, 1
- D-Arginine and D-ornithine metabolism: 1, 2
- Cyanoamino acid metabolism: 1, 4
- Lipoate metabolism: 1, 2
- Carbon fixation in photosynthetic organisms: 1, 1
- Isoquinoline alkaloid biosynthesis: 1, 1
- Bile acid synthesis: 1, 7